One subsystem of E. coli iJR904 (bioasp/meneco-pp), a genome-scale metabolic model of an organism or community that the file does not name: 4 reactions.
The model file names no subsystems; reactions are grouped by the subsystem or pathway that their identifiers have in BiGG, VMH, KEGG or MetaCyc, so a group may be only a fragment of its pathway.

1. Glutaminase, EC 1.4.1.13, 1.4.7.1, 3.5.1.2
   gln-L + H2O => Ammonium + glu-L  (periplasm)

2. Glutamine synthetase, EC 6.3.1.2
   ATP C10H12N5O13P3 + glu-L + Ammonium => ADP C10H12N5O10P2 + H+ + Phosphate + gln-L  (cytosol)

3. Glutaminase, EC 1.4.1.13, 1.4.7.1, 3.5.1.2
   gln-L + H2O => glu-L + Ammonium  (cytosol)

4. Glutamate synthase (NADPH), EC 1.4.1.13
   2-Oxoglutarate + gln-L + H+ + NADPH => NADP+ + 2 glu-L  (cytosol)

Subsystem: Glutamate metabolism